Ascorbate and aldarate metabolism in Listeria monocytogenes serotype 4a (strain M7)
Subsystem of Path2Models BMID000000142325, a genome-scale metabolic model of Listeria monocytogenes serotype 4a (strain M7). It holds 1 reaction and 3 genes.
The model assigns no subsystems; reactions are grouped by the KEGG pathway of their KEGG reaction, so a group may be only a fragment of its pathway. Arrows are two-way because the pipeline did not curate directions.

- ascorbate + Protein N(pi)-phospho-L-histidine <-> Protein histidine + L-ascorbate-6-phosphate in the intracellular. R07671 (EC 2.7.1.69), encoded by LMM7_2761 or LMM7_2762 or LMM7_2763. KEGG R07671.